Reactions with no subsystem in Listeria monocytogenes (part 3 of 4)
Subsystem of Listeria_monocytogenes_FSL_J1-194_SEED_model (yw595/SEED), a genome-scale metabolic model of Listeria monocytogenes. It holds 573 reactions and 421 genes.

- H2O + cellobiose 6-phoshate <-> D-Glucose + D-glucose-6-phosphate in the cytosol. 6-Phospho-beta-D-glucosyl-(1,4)-D-gluxose glucohydrolase (EC 3.2.1.86), encoded by (peg.179) or (peg.3080) or (peg.3090) or (peg.3091) or (peg.3221) or (peg.3561) or (peg.3583) or (peg.3641) or (peg.677).
- H2O + Sucrose <-> D-Glucose + D-Fructose in the cytosol. alpha-D-Glucoside glucohydrolase (EC 3.2.1.20), encoded by peg.3368.
- D-Glucose [extracellular] + Phosphoenolpyruvate [cytosol] <-> Pyruvate [cytosol] + D-glucose-6-phosphate [cytosol]. Glucose-phosphotransferase (PTS) system, encoded by peg.806 and peg.785 and peg.786 and peg.787 and peg.788.
- Phosphoenolpyruvate [cytosol] + D-Fructose [extracellular] <-> Pyruvate [cytosol] + D-fructose-1-phosphate [cytosol]. D-fructose transport via PEP:Pyr PTS, encoded by (peg.2555 and peg.785 and peg.786 and peg.787 and peg.788) or (peg.323 and peg.785 and peg.786 and peg.787 and peg.788) or (peg.324 and peg.785 and peg.786 and peg.787 and peg.788) or (peg.325 and peg.785 and peg.786 and peg.787 and peg.788) or (peg.3689 and peg.785 and peg.786 and peg.787 and peg.788) or (peg.76 and peg.785 and peg.786 and peg.787 and peg.788) or (peg.77 and peg.785 and peg.786 and peg.787 and peg.788).
- Phosphoenolpyruvate [cytosol] + Salicin [extracellular] <-> Pyruvate [cytosol] + Salicin-6P [cytosol]. salicin transport via PEP:Pyr PTS, encoded by (peg.2989) or (peg.3092) or (peg.3094) or (peg.3230).
- Phosphoenolpyruvate [cytosol] + CELB [extracellular] <-> Pyruvate [cytosol] + cellobiose 6-phoshate [cytosol]. cellobiose transport via PEP:Pyr PTS, encoded by (peg.10 and peg.1702) or (peg.10 and peg.2989) or (peg.10 and peg.3084) or (peg.10 and peg.3617) or (peg.10 and peg.3618) or (peg.10 and peg.676) or (peg.11) or (peg.1702 and peg.2588) or (peg.1702 and peg.2988) or (peg.1702 and peg.3019) or (peg.1702 and peg.3020) or (peg.1702 and peg.3081 and peg.3082) or (peg.1702 and peg.3245 and peg.3246) or (peg.1702 and peg.3619) or (peg.1702 and peg.658) or (peg.1702 and peg.675) or (peg.1703) or (peg.2588 and peg.2989) or (peg.2588 and peg.3084) or (peg.2588 and peg.3617) or (peg.2588 and peg.3618) or (peg.2588 and peg.676) or (peg.2987) or (peg.2988 and peg.2989) or (peg.2988 and peg.3084) or (peg.2988 and peg.3617) or (peg.2988 and peg.3618) or (peg.2988 and peg.676) or (peg.2989 and peg.3019) or (peg.2989 and peg.3020) or (peg.2989 and peg.3081 and peg.3082) or (peg.2989 and peg.3245 and peg.3246) or (peg.2989 and peg.3619) or (peg.2989 and peg.658) or (peg.2989 and peg.675) or (peg.3019 and peg.3084) or (peg.3019 and peg.3617) or (peg.3019 and peg.3618) or (peg.3019 and peg.676) or (peg.3020 and peg.3084) or (peg.3020 and peg.3617) or (peg.3020 and peg.3618) or (peg.3020 and peg.676) or (peg.3081 and peg.3082) or (peg.3081 and peg.3082 and peg.3084) or (peg.3081 and peg.3082 and peg.3617) or (peg.3081 and peg.3082 and peg.3618) or (peg.3081 and peg.3082 and peg.676) or (peg.3084 and peg.3245 and peg.3246) or (peg.3084 and peg.3619) or (peg.3084 and peg.658) or (peg.3084 and peg.675) or (peg.3245 and peg.3246 and peg.3617) or (peg.3245 and peg.3246 and peg.3618) or (peg.3245 and peg.3246 and peg.676) or (peg.3617 and peg.3619) or (peg.3617 and peg.658) or (peg.3617 and peg.675) or (peg.3618 and peg.3619) or (peg.3618 and peg.658) or (peg.3618 and peg.675) or (peg.3619 and peg.676) or (peg.3620) or (peg.658 and peg.676) or (peg.674) or (peg.675 and peg.676).
- Phosphoenolpyruvate [cytosol] + Dulcose [extracellular] <-> Pyruvate [cytosol] + Galactitol 1-phosphate [cytosol]. Galactitol transport via PEP:Pyr PTS, encoded by (peg.156 and peg.160 and peg.161 and peg.785 and peg.786 and peg.787 and peg.788) or (peg.156 and peg.160 and peg.2239 and peg.785 and peg.786 and peg.787 and peg.788) or (peg.156 and peg.160 and peg.2967 and peg.785 and peg.786 and peg.787 and peg.788) or (peg.156 and peg.161 and peg.2240 and peg.785 and peg.786 and peg.787 and peg.788) or (peg.156 and peg.161 and peg.2968 and peg.785 and peg.786 and peg.787 and peg.788) or (peg.156 and peg.2239 and peg.2240 and peg.785 and peg.786 and peg.787 and peg.788) or (peg.156 and peg.2239 and peg.2968 and peg.785 and peg.786 and peg.787 and peg.788) or (peg.156 and peg.2240 and peg.2967 and peg.785 and peg.786 and peg.787 and peg.788) or (peg.156 and peg.2967 and peg.2968 and peg.785 and peg.786 and peg.787 and peg.788) or (peg.160 and peg.161 and peg.2241 and peg.785 and peg.786 and peg.787 and peg.788) or (peg.160 and peg.161 and peg.2969 and peg.785 and peg.786 and peg.787 and peg.788) or (peg.160 and peg.2239 and peg.2241 and peg.785 and peg.786 and peg.787 and peg.788) or (peg.160 and peg.2239 and peg.2969 and peg.785 and peg.786 and peg.787 and peg.788) or (peg.160 and peg.2241 and peg.2967 and peg.785 and peg.786 and peg.787 and peg.788) or (peg.160 and peg.2967 and peg.2969 and peg.785 and peg.786 and peg.787 and peg.788) or (peg.161 and peg.2240 and peg.2241 and peg.785 and peg.786 and peg.787 and peg.788) or (peg.161 and peg.2240 and peg.2969 and peg.785 and peg.786 and peg.787 and peg.788) or (peg.161 and peg.2241 and peg.2968 and peg.785 and peg.786 and peg.787 and peg.788) or (peg.161 and peg.2968 and peg.2969 and peg.785 and peg.786 and peg.787 and peg.788) or (peg.2239 and peg.2240 and peg.2241 and peg.785 and peg.786 and peg.787 and peg.788) or (peg.2239 and peg.2240 and peg.2969 and peg.785 and peg.786 and peg.787 and peg.788) or (peg.2239 and peg.2241 and peg.2968 and peg.785 and peg.786 and peg.787 and peg.788) or (peg.2239 and peg.2968 and peg.2969 and peg.785 and peg.786 and peg.787 and peg.788) or (peg.2240 and peg.2241 and peg.2967 and peg.785 and peg.786 and peg.787 and peg.788) or (peg.2240 and peg.2967 and peg.2969 and peg.785 and peg.786 and peg.787 and peg.788) or (peg.2241 and peg.2967 and peg.2968 and peg.785 and peg.786 and peg.787 and peg.788) or (peg.2967 and peg.2968 and peg.2969 and peg.785 and peg.786 and peg.787 and peg.788).
- Phosphoenolpyruvate [cytosol] + TRHL [extracellular] <-> Pyruvate [cytosol] + Trehalose 6-phosphate [cytosol]. trehalose transport via PEP:Pyr PTS (EC 2.7.1.69), encoded by (peg.1087 and peg.785 and peg.786 and peg.787 and peg.788) or (peg.1088 and peg.785 and peg.786 and peg.787 and peg.788) or (peg.1089 and peg.785 and peg.786 and peg.787 and peg.788).
- Phosphoenolpyruvate [cytosol] + D-Mannose [extracellular] <-> Pyruvate [cytosol] + D-mannose-6-phosphate [cytosol]. D-mannose transport via PEP:Pyr PTS, encoded by (peg.2042 and peg.785 and peg.786 and peg.787 and peg.788) or (peg.2047 and peg.2048 and peg.2049 and peg.2050 and peg.2051 and peg.785 and peg.786 and peg.787 and peg.788) or (peg.2131 and peg.785 and peg.786 and peg.787 and peg.788) or (peg.2132 and peg.785 and peg.786 and peg.787 and peg.788) or (peg.2133 and peg.785 and peg.786 and peg.787 and peg.788) or (peg.491 and peg.785 and peg.786 and peg.787 and peg.788) or (peg.492 and peg.785 and peg.786 and peg.787 and peg.788).
- Phosphoenolpyruvate [cytosol] + D-Mannitol [extracellular] <-> Pyruvate [cytosol] + D-mannitol-1-phosphate [cytosol]. mannitol transport via PEP:Pyr PTS, encoded by peg.3125 and peg.3127 and peg.3128 and peg.785 and peg.786 and peg.787 and peg.788.
- H2O + Pyruvate + Ubiquinone-8 -> CO2 + Acetate + Ubiquinol-8 in the cytosol. pyruvate oxidase (EC 1.2.2.2, 1.2.5.1), encoded by (peg.434) or (peg.435) or (peg.436).
- Phosphoenolpyruvate [cytosol] + Ursin [extracellular] <-> Pyruvate [cytosol] + Arbutin-6P [cytosol]. arbutin transport via PEP:Pyr PTS, encoded by (peg.2989) or (peg.3092) or (peg.3094) or (peg.3230).
- Phosphoenolpyruvate [cytosol] + Sorbitol [extracellular] <-> Pyruvate [cytosol] + Sorbitol 6-phosphate [cytosol]. D-sorbitol transport via PEP:Pyr PTS, encoded by (peg.207 and peg.785 and peg.786 and peg.787 and peg.788) or (peg.208 and peg.785 and peg.786 and peg.787 and peg.788) or (peg.209 and peg.785 and peg.786 and peg.787 and peg.788).
- Phosphoenolpyruvate [cytosol] + Maltose [extracellular] <-> Pyruvate [cytosol] + maltose-6-phosphate [cytosol]. maltose transport via PEP:Pyr PTS, encoded by peg.785 and peg.786 and peg.787 and peg.788.
- Phosphoenolpyruvate [cytosol] + N-Acetyl-D-glucosamine [extracellular] <-> Pyruvate [cytosol] + N-Acetyl-D-glucosamine 6-phosphate [cytosol]. N-Acetyl-D-glucosamine transport via PEP:Pyr PTS, encoded by peg.785 and peg.786 and peg.787 and peg.788.
- Phosphoenolpyruvate [cytosol] + D-Fructose [extracellular] <-> Pyruvate [cytosol] + D-fructose-6-phosphate [cytosol]. Fructose transport via PEP:Pyr PTS (f6p generating), encoded by peg.785 and peg.786 and peg.787 and peg.788.
- Phosphoenolpyruvate [cytosol] + GLUM [extracellular] <-> Pyruvate [cytosol] + D-Glucosamine phosphate [cytosol]. D-glucosamine transport via PEP:Pyr PTS, encoded by peg.785 and peg.786 and peg.787 and peg.788.
- Phosphoenolpyruvate [cytosol] + N-Acetyl-D-mannosamine [extracellular] <-> Pyruvate [cytosol] + N-Acetylmannosamine 6-phosphate [cytosol]. N-acetyl-D-mannosamine transport via PTS, encoded by peg.785 and peg.786 and peg.787 and peg.788.
- Phosphoenolpyruvate [cytosol] + Sucrose [extracellular] <-> Pyruvate [cytosol] + 6-Phosphosucrose [cytosol]. sucrose transport via PEP:Pyr PTS, encoded by peg.785 and peg.786 and peg.787 and peg.788.
- H2O + Arbutin-6P <-> D-glucose-6-phosphate + Quinol in the cytosol. Arbutin 6-phosphate glucohydrolase (EC 3.2.1.86), encoded by (peg.179) or (peg.3080) or (peg.3090) or (peg.3091) or (peg.3221) or (peg.3561) or (peg.3583) or (peg.3641) or (peg.677).
- D-glucose-6-phosphate <-> beta-D-Glucose 6-phosphate in the cytosol. alpha-D-Glucose 6-phosphate ketol-isomerase (EC 5.1.3.15), encoded by peg.2598.
- H2O + Salicin-6P <-> D-glucose-6-phosphate + Saligenin in the cytosol. Salicin 6-phosphate glucohydrolase (EC 3.2.1.86), encoded by (peg.179) or (peg.3080) or (peg.3090) or (peg.3091) or (peg.3221) or (peg.3561) or (peg.3583) or (peg.3641) or (peg.677).
- Glucose-1-phosphate <-> D-glucose-6-phosphate in the cytosol. alpha-D-Glucose 1-phosphate 1,6-phosphomutase (EC 5.4.2.5), encoded by peg.2723.
- NH3 [extracellular] <-> NH3 [cytosol]. Ammonia transport via diffusion, encoded by peg.1437.
- H2O + Heme + Farnesyldiphosphate <-> PPi + hemeO in the cytosol. Heme O synthase (EC 2.5.1.-), encoded by peg.2191.
- H2O [cytosol] + ATP [cytosol] + L-Arabinose [extracellular] -> ADP [cytosol] + Phosphate [cytosol] + H+ [cytosol] + L-Arabinose [cytosol]. L-Arabinose-ABC transport, encoded by (peg.3593) or (peg.597 and peg.598).
- NADP + L-Lyxitol <-> NADPH + H+ + L-Arabinose in the cytosol. L-Arabitol:NADP+ 1-oxidoreductase (EC 1.1.1.21), encoded by peg.552.
- H+ [extracellular] + XAN [extracellular] <-> H+ [cytosol] + XAN [cytosol]. Xanthine ion-coupled transport (EC 2.A.40.-.-), encoded by peg.1902.
- H2O [cytosol] + ATP [cytosol] + met-L-ala-L [extracellular] -> ADP [cytosol] + Phosphate [cytosol] + H+ [cytosol] + met-L-ala-L [cytosol]. Dipeptide transport via ABC system (met-ala) (EC 3.A.1.5.-), encoded by (peg.2170) or (peg.2171) or (peg.2172) or (peg.2375) or (peg.2376) or (peg.2377) or (peg.2378) or (peg.2379) or (peg.2380) or (peg.2381) or (peg.2851) or (peg.2852) or (peg.3319) or (peg.3320) or (peg.3321) or (peg.3335) or (peg.3579) or (peg.3580).
- H2O + H+ + met-L-ala-L <-> L-Alanine + L-Methionine in the cytosol. aminopeptidase, encoded by (peg.1227) or (peg.1693).
- H2O + ala-L-Thr-L <-> L-Alanine + L-Threonine in the cytosol. aminopeptidase, encoded by (peg.1227) or (peg.1693).
- H2O + Ala-Leu <-> L-Alanine + L-Leucine in the cytosol. aminopeptidase (EC 3.4.13.18), encoded by (peg.1227) or (peg.1693).
- H2O + Ala-His <-> L-Alanine + L-Histidine in the cytosol. aminopeptidase (EC 3.4.13.18), encoded by (peg.1227) or (peg.1693).
- H2O + Ala-Gln <-> L-Alanine + L-Glutamine in the cytosol. aminopeptidase (EC 3.4.13.18), encoded by (peg.1227) or (peg.1693).
- H2O + L-alanylglycine <-> Glycine + L-Alanine in the cytosol. aminopeptidase (EC 3.4.13.18), encoded by (peg.1227) or (peg.1693).
- H2O + Gly-Tyr <-> Glycine + L-Tyrosine in the cytosol. Gly-Try aminopeptidase (EC 3.4.11.2), encoded by (peg.1227) or (peg.1693).
- H2O + Gly-Phe <-> Glycine + L-Phenylalanine in the cytosol. Gly-Phe aminopeptidase (EC 3.4.11.2), encoded by (peg.1227) or (peg.1693).
- H2O + gly-asp-L <-> Glycine + L-Aspartate in the cytosol. aminopeptidase (EC 3.4.13.18), encoded by (peg.1227) or (peg.1693).
- Glycine [extracellular] + H+ [extracellular] <-> Glycine [cytosol] + H+ [cytosol]. glycine transport in/out via proton symport (EC 2.A.3.1.-), encoded by (peg.498) or (peg.499).
- H2O + Gly-Leu <-> Glycine + L-Leucine in the cytosol. Gly-Leu aminopeptidase (EC 3.4.11.2), encoded by (peg.1227) or (peg.1693).
- H2O + Gly-Met <-> Glycine + L-Methionine in the cytosol. aminopeptidase (EC 3.4.13.18), encoded by (peg.1227) or (peg.1693).
- H2O + Gly-Cys <-> Glycine + L-Cysteine in the cytosol. Gly-Cys aminopeptidase (EC 3.4.11.2), encoded by (peg.1227) or (peg.1693).
- H2O + gly-glu-L <-> L-Glutamate + Glycine in the cytosol. aminopeptidase, encoded by (peg.1227) or (peg.1693).
- H2O + ala-L-glu-L <-> L-Glutamate + L-Alanine in the cytosol. aminopeptidase, encoded by (peg.1227) or (peg.1693).
- L-Glutamate + H+ -> CO2 + GABA in the cytosol. L-Glutamate 1-carboxy-lyase (EC 4.1.1.19), encoded by (peg.2594) or (peg.2669) or (peg.2670).
- L-Glutamate [extracellular] + GABA [cytosol] <-> L-Glutamate [cytosol] + GABA [extracellular]. 4-aminobutyrate/glutamate antiport, encoded by (peg.2592) or (peg.2593).
- 2-Oxoglutarate + 4-Hydroxy-L-glutamate <-> L-Glutamate + 4-Hydroxy-2-oxoglutarate in the cytosol. 4-Hydroxy-L-glutamate:2-oxoglutarate aminotransferase (EC 2.6.1.23), encoded by (peg.1919) or (peg.1920) or (peg.2245) or (peg.2449) or (peg.2450) or (peg.2601).
- ATP + L-Glutamate + 10-Formyltetrahydrofolate -> ADP + Phosphate + H+ + 10-Formyl-THF-L-glutamate in the cytosol. 10-Formyltetrahydrofolate:L-glutamate ligase (ADP-forming) (EC 6.3.2.12), encoded by (peg.1480) or (peg.1481).
- H2O + ala-L-asp-L <-> L-Alanine + L-Aspartate in the cytosol. aminopeptidase (EC 3.4.13.18), encoded by (peg.1227) or (peg.1693).
- ATP + L-Alanine + UDP-MurNAc -> ADP + Phosphate + H+ + UDP-N-acetylmuramoyl-L-alanine in the cytosol. UDP-N-acetylmuramate:L-alanine ligase (ADP-forming) (EC 6.3.2.8), encoded by (peg.1559) or (peg.1560) or (peg.1561).
- ATP + D-Glutamate + UDP-N-acetylmuramoyl-L-alanine -> ADP + Phosphate + H+ + UDP-N-acetylmuramoyl-L-alanyl-D-glutamate in the cytosol. UDP-N-acetylmuramoyl-L-alanine:D-glutamate ligase(ADP-forming) (EC 6.3.2.9), encoded by peg.2159.
- L-Aspartate + Carbamoylphosphate -> Phosphate + 2 H+ + N-Carbamoyl-L-aspartate in the cytosol. Carbamoyl-phosphate:L-aspartate carbamoyltransferase (EC 2.1.3.2), encoded by peg.1850.
- H2O + S-Dihydroorotate <-> H+ + N-Carbamoyl-L-aspartate in the cytosol. (S)-Dihydroorotate amidohydrolase (EC 3.5.2.3), encoded by peg.1849.
- H2O + O2 + L-Aspartate -> NH3 + H2O2 + Oxaloacetate in the cytosol. L-Aspartic acid:oxygen oxidoreductase (deaminating) (EC 1.4.3.2), encoded by peg.2080.
- H2O + Cys-Gly <-> Glycine + L-Cysteine in the cytosol. membrane alanyl aminopeptidase (EC 3.4.11.2), encoded by (peg.1227) or (peg.1693).
- H2O + Gly-Gln <-> Glycine + L-Glutamine in the cytosol. aminopeptidase (EC 3.4.13.18), encoded by (peg.1227) or (peg.1693).
- H2O + gly-asn-L <-> Glycine + L-Asparagine in the cytosol. aminopeptidase, encoded by (peg.1227) or (peg.1693).
- H2O + 2 ATP + L-Glutamine + H2CO3 -> 2 ADP + Phosphate + L-Glutamate + H+ + Carbamoylphosphate in the cytosol. Carbon-dioxide:L-glutamine amido-ligase (ADP-forming, (EC 6.3.5.5), encoded by peg.1847 and peg.1848.
- H2O + L-Cysteine -> NH3 + Pyruvate + H2S in the cytosol. L-Cysteine L-homocysteine-lyase (deaminating) (EC 4.4.1.1), encoded by peg.1657.
- ATP + L-Tyrosine + L-Cysteine + 1-deoxy-D-xylulose5-phosphate -> H2O + CO2 + PPi + AMP + L-Alanine + 4-Methyl-5--2-phosphoethyl-thiazole + 4-Hydroxy-benzylalcohol in the cytosol. thiazole phosphate synthesis, encoded by (peg.1434 and peg.1541) or (peg.1541 and peg.1542) or (peg.1541 and peg.2078 and peg.2079) or (peg.1541 and peg.2645) or (peg.1541 and peg.2646).
- H2O [cytosol] + ATP [cytosol] + L-Glutamine [extracellular] -> ADP [cytosol] + Phosphate [cytosol] + L-Glutamine [cytosol] + H+ [cytosol]. L-Glutamine-ABC transport (EC 3.6.3.21, 7.4.2.1), encoded by (peg.582 and peg.584) or (peg.583 and peg.584).
- H2O [cytosol] + ATP [cytosol] + gly-asp-L [extracellular] -> ADP [cytosol] + Phosphate [cytosol] + H+ [cytosol] + gly-asp-L [cytosol]. Dipeptide transport via ABC system (gly-asp) (EC 3.6.3.23), encoded by (peg.2170) or (peg.2171) or (peg.2172) or (peg.2375) or (peg.2376) or (peg.2377) or (peg.2378) or (peg.2379) or (peg.2380) or (peg.2381) or (peg.2851) or (peg.2852) or (peg.3319) or (peg.3320) or (peg.3321) or (peg.3335) or (peg.3579) or (peg.3580).
- H2O [cytosol] + ATP [cytosol] + Hg2+ [cytosol] -> ADP [cytosol] + Phosphate [cytosol] + H+ [cytosol] + Hg2+ [extracellular]. Mercury (Hg+2) ABC transporter, encoded by (peg.1867) or (peg.336) or (peg.3490) or (peg.3491) or (peg.3492) or (peg.3498).
- H2O [cytosol] + ATP [cytosol] + Ferrichrome [extracellular] -> ADP [cytosol] + Phosphate [cytosol] + H+ [cytosol] + Ferrichrome [cytosol]. Ferrichrome ABC transport, encoded by (peg.2001 and peg.2002 and peg.2003 and peg.2004 and peg.2005 and peg.2006) or (peg.2001 and peg.2002 and peg.2003 and peg.2663) or (peg.2001 and peg.2002 and peg.2003 and peg.2665) or (peg.2001 and peg.2004 and peg.2005 and peg.2006 and peg.2664) or (peg.2001 and peg.2663 and peg.2664) or (peg.2001 and peg.2664 and peg.2665).
- ATP -> PPi + cAMP in the cytosol. ATP pyrophosphate-lyase (cyclizing) (EC 4.6.1.1), encoded by peg.740.
- H2O [cytosol] + ATP [cytosol] + Ala-Leu [extracellular] -> ADP [cytosol] + Phosphate [cytosol] + H+ [cytosol] + Ala-Leu [cytosol]. Dipeptide transport via ABC system (ala-leu) (EC 3.6.3.23, 3.A.1.5.-), encoded by (peg.2170) or (peg.2171) or (peg.2172) or (peg.2375) or (peg.2376) or (peg.2377) or (peg.2378) or (peg.2379) or (peg.2380) or (peg.2381) or (peg.2851) or (peg.2852) or (peg.3319) or (peg.3320) or (peg.3321) or (peg.3335) or (peg.3579) or (peg.3580).
- Sulfate [extracellular] + H+ [extracellular] <-> Sulfate [cytosol] + H+ [cytosol]. sulfate transport in via proton symport (EC 2.A.53.-.-), encoded by peg.651.
- H2O [cytosol] + ATP [cytosol] + BET [extracellular] -> ADP [cytosol] + Phosphate [cytosol] + H+ [cytosol] + BET [cytosol]. Betaine-ABC transport (EC 3.A.1.12.-), encoded by (peg.1312) or (peg.1313 and peg.801) or (peg.1313 and peg.802) or (peg.3502) or (peg.801) or (peg.801 and peg.805) or (peg.802) or (peg.802 and peg.805) or (peg.803) or (peg.804).
- H+ [extracellular] + BET [extracellular] <-> H+ [cytosol] + BET [cytosol]. betaine (glycine betaine) transport in/out via proton symport (EC 2.A.1.6.-), encoded by peg.2235.
- ATP + GTP <-> AMP + Guanosine 5'-triphosphate,3'-diphosphate in the cytosol. ATP:GTP 3'-pyrophosphotransferase (EC 2.7.6.5), encoded by (peg.1446) or (peg.536) or (peg.742).
- Mg_Mg [extracellular] -> Mg_Mg [cytosol]. magnesium transport in/out via permease (no H+) (EC 1.A.35.-.-), encoded by (peg.343 and peg.3667 and peg.859) or (peg.343 and peg.3667 and peg.860).
- NADPH + H+ + ALCTT <-> NADP + 2,3-Dihydroxy-isovalerate in the cytosol. 2,3-Dihydroxy-3-methylbutanoate:NADP+ oxidoreductase (isomerizing) (EC 1.1.1.86), encoded by peg.2027.
- H2O [cytosol] + ATP [cytosol] + Gly-Cys [extracellular] -> ADP [cytosol] + Phosphate [cytosol] + Gly-Cys [cytosol]. Gly-Cys ABC transporters (EC 3.A.1.5.-), encoded by (peg.2170) or (peg.2171) or (peg.2172) or (peg.2375) or (peg.2376) or (peg.2377) or (peg.2378) or (peg.2379) or (peg.2380) or (peg.2381) or (peg.2851) or (peg.2852) or (peg.3319) or (peg.3320) or (peg.3321) or (peg.3335) or (peg.3579) or (peg.3580).
- GTP + Cytidine <-> GDP + CMP in the cytosol. GTP:cytidine 5'-phosphotransferase (EC 2.7.1.48), encoded by peg.1412.
- H2O [cytosol] + ATP [cytosol] + L-methionine R-oxide [extracellular] -> ADP [cytosol] + Phosphate [cytosol] + H+ [cytosol] + L-methionine R-oxide [cytosol]. L-methionine R-oxide transport via ABC system, encoded by (peg.2651 and peg.2652 and peg.2653) or (peg.2651 and peg.2652 and peg.3599) or (peg.2651 and peg.2652 and peg.3600) or (peg.2651 and peg.2653 and peg.3598) or (peg.2651 and peg.3598 and peg.3599) or (peg.2651 and peg.3598 and peg.3600) or (peg.2652 and peg.2653 and peg.3601) or (peg.2652 and peg.2653 and peg.3602) or (peg.2652 and peg.3599 and peg.3601) or (peg.2652 and peg.3599 and peg.3602) or (peg.2652 and peg.3600 and peg.3601) or (peg.2652 and peg.3600 and peg.3602) or (peg.2653 and peg.3598 and peg.3601) or (peg.2653 and peg.3598 and peg.3602) or (peg.3598 and peg.3599 and peg.3601) or (peg.3598 and peg.3599 and peg.3602) or (peg.3598 and peg.3600 and peg.3601) or (peg.3598 and peg.3600 and peg.3602).
- ATP + NH3 + Undecaprenyl-diphospho-N-acetylmuramoyl-(N-acetylglucosamine)-L-alanyl-D-glutamyl-L-lysyl-D-alanyl-D-alanine -> ADP + Phosphate + H+ + Undecaprenyl-diphospho-N-acetylmuramoyl-(N-acetylglucosamine)-L-alanyl-D-glutaminyl-L-lysyl-D-alanyl-D-alanine in the cytosol. Undecaprenyl-diphospho-N-acetylmuramoyl-(N-acetylglucosamine)- (EC 6.3.1.2), encoded by peg.1150.
- ATP + H+ + Lipoate <-> PPi + Lipoyl-AMP in the cytosol. ATP:lipoate adenylyltransferase (EC 2.7.7.63), encoded by (peg.2848) or (peg.471) or (peg.472) or (peg.473) or (peg.698).
- H2O [cytosol] + ATP [cytosol] + L-alanylglycine [extracellular] -> ADP [cytosol] + Phosphate [cytosol] + H+ [cytosol] + L-alanylglycine [cytosol]. Dipeptide transport via ABC system (ala-gly) (EC 3.6.3.23, 3.A.1.5.-), encoded by (peg.2170) or (peg.2171) or (peg.2172) or (peg.2375) or (peg.2376) or (peg.2377) or (peg.2378) or (peg.2379) or (peg.2380) or (peg.2381) or (peg.2851) or (peg.2852) or (peg.3319) or (peg.3320) or (peg.3321) or (peg.3335) or (peg.3579) or (peg.3580).
- ATP + H2CO3 + AIR -> ADP + Phosphate + H+ + 5'-Phosphoribosyl-4-carboxy-5-aminoimidazole in the cytosol. NCAIR synthetase and NCAIR mutase, encoded by (peg.1768 and peg.1769) or (peg.1768 and peg.1770).
- ADP [cytosol] + Phosphate [cytosol] + 4 H+ [extracellular] <-> H2O [cytosol] + ATP [cytosol] + 3 H+ [cytosol]. ATP synthase (four protons for one ATP) (EC 3.6.3.14, 7.1.2.2), encoded by (peg.2117 and peg.2121 and peg.2122 and peg.2124 and peg.2785 and peg.2789 and peg.2790 and peg.2792 and peg.2793) or (peg.2117 and peg.2121 and peg.2122 and peg.2125 and peg.2785 and peg.2789 and peg.2790 and peg.2792 and peg.2793) or (peg.2117 and peg.2121 and peg.2122 and peg.2785 and peg.2786 and peg.2789 and peg.2790 and peg.2792 and peg.2793) or (peg.2117 and peg.2121 and peg.2123 and peg.2124 and peg.2785 and peg.2789 and peg.2790 and peg.2792 and peg.2793) or (peg.2117 and peg.2121 and peg.2123 and peg.2125 and peg.2785 and peg.2789 and peg.2790 and peg.2792 and peg.2793) or (peg.2117 and peg.2121 and peg.2123 and peg.2785 and peg.2786 and peg.2789 and peg.2790 and peg.2792 and peg.2793) or (peg.2117 and peg.2121 and peg.2124 and peg.2785 and peg.2787 and peg.2789 and peg.2790 and peg.2792 and peg.2793) or (peg.2117 and peg.2121 and peg.2125 and peg.2785 and peg.2787 and peg.2789 and peg.2790 and peg.2792 and peg.2793) or (peg.2117 and peg.2121 and peg.2785 and peg.2786 and peg.2787 and peg.2789 and peg.2790 and peg.2792 and peg.2793) or (peg.2117 and peg.2122 and peg.2124 and peg.2785 and peg.2788 and peg.2789 and peg.2790 and peg.2792 and peg.2793) or (peg.2117 and peg.2122 and peg.2125 and peg.2785 and peg.2788 and peg.2789 and peg.2790 and peg.2792 and peg.2793) or (peg.2117 and peg.2122 and peg.2785 and peg.2786 and peg.2788 and peg.2789 and peg.2790 and peg.2792 and peg.2793) or (peg.2117 and peg.2123 and peg.2124 and peg.2785 and peg.2788 and peg.2789 and peg.2790 and peg.2792 and peg.2793) or (peg.2117 and peg.2123 and peg.2125 and peg.2785 and peg.2788 and peg.2789 and peg.2790 and peg.2792 and peg.2793) or (peg.2117 and peg.2123 and peg.2785 and peg.2786 and peg.2788 and peg.2789 and peg.2790 and peg.2792 and peg.2793) or (peg.2117 and peg.2124 and peg.2785 and peg.2787 and peg.2788 and peg.2789 and peg.2790 and peg.2792 and peg.2793) or (peg.2117 and peg.2125 and peg.2785 and peg.2787 and peg.2788 and peg.2789 and peg.2790 and peg.2792 and peg.2793) or (peg.2117 and peg.2785 and peg.2786 and peg.2787 and peg.2788 and peg.2789 and peg.2790 and peg.2792 and peg.2793) or (peg.2121 and peg.2122 and peg.2124 and peg.2785 and peg.2789 and peg.2790 and peg.2791 and peg.2792 and peg.2793) or (peg.2121 and peg.2122 and peg.2125 and peg.2785 and peg.2789 and peg.2790 and peg.2791 and peg.2792 and peg.2793) or (peg.2121 and peg.2122 and peg.2785 and peg.2786 and peg.2789 and peg.2790 and peg.2791 and peg.2792 and peg.2793) or (peg.2121 and peg.2123 and peg.2124 and peg.2785 and peg.2789 and peg.2790 and peg.2791 and peg.2792 and peg.2793) or (peg.2121 and peg.2123 and peg.2125 and peg.2785 and peg.2789 and peg.2790 and peg.2791 and peg.2792 and peg.2793) or (peg.2121 and peg.2123 and peg.2785 and peg.2786 and peg.2789 and peg.2790 and peg.2791 and peg.2792 and peg.2793) or (peg.2121 and peg.2124 and peg.2785 and peg.2787 and peg.2789 and peg.2790 and peg.2791 and peg.2792 and peg.2793) or (peg.2121 and peg.2125 and peg.2785 and peg.2787 and peg.2789 and peg.2790 and peg.2791 and peg.2792 and peg.2793) or (peg.2121 and peg.2785 and peg.2786 and peg.2787 and peg.2789 and peg.2790 and peg.2791 and peg.2792 and peg.2793) or (peg.2122 and peg.2124 and peg.2785 and peg.2788 and peg.2789 and peg.2790 and peg.2791 and peg.2792 and peg.2793) or (peg.2122 and peg.2125 and peg.2785 and peg.2788 and peg.2789 and peg.2790 and peg.2791 and peg.2792 and peg.2793) or (peg.2122 and peg.2785 and peg.2786 and peg.2788 and peg.2789 and peg.2790 and peg.2791 and peg.2792 and peg.2793) or (peg.2123 and peg.2124 and peg.2785 and peg.2788 and peg.2789 and peg.2790 and peg.2791 and peg.2792 and peg.2793) or (peg.2123 and peg.2125 and peg.2785 and peg.2788 and peg.2789 and peg.2790 and peg.2791 and peg.2792 and peg.2793) or (peg.2123 and peg.2785 and peg.2786 and peg.2788 and peg.2789 and peg.2790 and peg.2791 and peg.2792 and peg.2793) or (peg.2124 and peg.2785 and peg.2787 and peg.2788 and peg.2789 and peg.2790 and peg.2791 and peg.2792 and peg.2793) or (peg.2125 and peg.2785 and peg.2787 and peg.2788 and peg.2789 and peg.2790 and peg.2791 and peg.2792 and peg.2793) or (peg.2785 and peg.2786 and peg.2787 and peg.2788 and peg.2789 and peg.2790 and peg.2791 and peg.2792 and peg.2793).
- ATP + Sedoheptulose7-phosphate <-> ADP + Sedoheptulose 1,7-bisphosphate in the cytosol. ATP:Sedoheptulose 7-phosphate 1-phosphotransferase (EC 2.7.1.11), encoded by (peg.1513) or (peg.1514).
- H2O [cytosol] + ATP [cytosol] + Vitamin B12 [extracellular] -> ADP [cytosol] + Phosphate [cytosol] + H+ [cytosol] + Vitamin B12 [cytosol]. Vitamin ABC transport, encoded by peg.872.
- H2O + 4-(Phosphonooxy)-threonine -> Phosphate + H+ + 4-Hydroxy-L-threonine in the cytosol. O-Phospho-4-hydroxy-L-threonine phospho-lyase (adding water) (EC 4.2.3.1), encoded by peg.2807.
- L-Serine [extracellular] + H+ [extracellular] <-> L-Serine [cytosol] + H+ [cytosol]. SERt2 (EC 2.A.42.-.-), encoded by (peg.498) or (peg.499).
- H2O [cytosol] + ATP [cytosol] + Cbl [extracellular] -> ADP [cytosol] + Phosphate [cytosol] + H+ [cytosol] + Cbl [cytosol]. Cob(1)alamin transport via ABC system (EC 3.6.3.33), encoded by peg.872.
- H+ [extracellular] + Thiamin [extracellular] -> H+ [cytosol] + Thiamin [cytosol]. Thiamine transport in via proton symport, encoded by peg.105.
- H2O [cytosol] + ATP [cytosol] + K+ [extracellular] -> ADP [cytosol] + Phosphate [cytosol] + H+ [cytosol] + K+ [cytosol]. Potassium ABC transporter (EC 3.6.3.10, 3.6.3.12, 7.2.2.d), encoded by (peg.2983) or (peg.2984) or (peg.2985) or (peg.2986).
- NADPH + FMN + H+ -> NADP + FMNH2 in the cytosol. FMNH2:NADP+ oxidoreductase (EC 1.5.1.29), encoded by (peg.2259) or (peg.2573) or (peg.704).
- 0.5 O2 [cytosol] + 2.5 H+ [cytosol] + Ubiquinol-8 [cytosol] -> H2O [cytosol] + 2.5 H+ [extracellular] + Ubiquinone-8 [cytosol]. cytochrome oxidase bo3 (ubiquinol-8: 2.5 protons), encoded by (peg.3025 and peg.3026) or (peg.3025 and peg.3027) or (peg.3025 and peg.3028) or (peg.3029 and peg.3030).
- H2O [cytosol] + ATP [cytosol] + Carnitine [extracellular] -> ADP [cytosol] + Phosphate [cytosol] + H+ [cytosol] + Carnitine [cytosol]. Carnitine-ABC transport, encoded by peg.1321 and peg.1322 and peg.1323.
- H2O [cytosol] + ATP [cytosol] + Phosphate [extracellular] <-> ADP [cytosol] + 2 Phosphate [cytosol] + H+ [cytosol]. Orthophosphate-ABC transport (EC 3.6.3.27, 3.A.1.7.-, 7.3.2.1), encoded by peg.2743 and peg.2746 and peg.2747 and peg.2745.
- H2O + D-O-Phosphoserine -> Phosphate + H+ + D-Serine in the cytosol. D-O-Phosphoserine phosphohydrolase (EC 3.1.3.3), encoded by peg.650.
- H+ [extracellular] + D-Serine [extracellular] <-> H+ [cytosol] + D-Serine [cytosol]. D-serine transport in/out via proton symport (EC 2.A.3.1.-), encoded by (peg.498) or (peg.499).
- H+ + hexadecanoyl-acp + Malonyl-acyl-carrierprotein- -> CO2 + ACP + 3-Oxooctodecanoyl-ACP in the cytosol. 3-Oxooctodecanoyl-ACP:malonyl-[acyl-carrier-protein] C-acyltransferase (decarboxylating) (EC 2.3.1.0), encoded by peg.2387 and peg.2388.
- NADPH + H+ + 3-Oxooctodecanoyl-ACP <-> NADP + 3-Hydroxyoctodecanoyl-ACP in the cytosol. 3-Hydroxyoctodecanoyl-ACP:NADP+ oxidoreductase (EC 1.1.1.0), encoded by peg.1807 and peg.1808.
- 3-Hydroxyoctodecanoyl-ACP <-> H2O + trans-Octodec-2-enoyl-ACP in the cytosol. trans-Octodec-2-enoyl-ACP hydro-lyase (EC 4.2.1.0), encoded by peg.2781.
- NADPH + H+ + trans-Octodec-2-enoyl-ACP -> NADP + Octodecanoyl-ACP in the cytosol. Octodecanoyl-ACP:NADP+ oxidoreductase (A-specific) (EC 1.3.1.0), encoded by peg.1666.
- NADH + H+ + trans-Octodec-2-enoyl-ACP -> NAD + Octodecanoyl-ACP in the cytosol. trans-Octodec-2-enoyl-ACP:NAD+ oxidoreductase (A-specific) (EC 1.3.1.0), encoded by peg.746.
- H2O [cytosol] + ATP [cytosol] + Fe2+ [extracellular] -> ADP [cytosol] + Phosphate [cytosol] + H+ [cytosol] + Fe2+ [cytosol]. iron (II) transport via ABC system, encoded by peg.2250.
- O2 + 4 H+ + 4 Fe2+ <-> 2 H2O + 4 fe3 in the cytosol. Fe(II):oxygen oxidoreductase (EC 1.16.3.1), encoded by peg.712.
- H+ [cytosol] + Na+_Na [extracellular] <-> H+ [extracellular] + Na+_Na [cytosol]. Proton sodium antiport, encoded by (peg.2576) or (peg.520) or (peg.521) or (peg.522) or (peg.523).
- H2O [cytosol] + ATP [cytosol] + Gly-Met [extracellular] -> ADP [cytosol] + Phosphate [cytosol] + H+ [cytosol] + Gly-Met [cytosol]. Dipeptide transport via ABC system (gly-met) (EC 3.6.3.23, 3.A.1.5.-), encoded by (peg.2170) or (peg.2171) or (peg.2172) or (peg.2375) or (peg.2376) or (peg.2377) or (peg.2378) or (peg.2379) or (peg.2380) or (peg.2381) or (peg.2851) or (peg.2852) or (peg.3319) or (peg.3320) or (peg.3321) or (peg.3335) or (peg.3579) or (peg.3580).
- Arsenite [cytosol] <-> Arsenite [extracellular]. arsenite transporter via uniport, encoded by peg.1151.
- H2O + UDP-glucose -> Glucose-1-phosphate + UMP in the cytosol. UDPglucose pyrophosphohydrolase (EC 3.6.1.8), encoded by peg.2638.
- H2O [cytosol] + ATP [cytosol] + Gly-Tyr [extracellular] -> ADP [cytosol] + Phosphate [cytosol] + Gly-Tyr [cytosol]. Gly-Try ABC transporters (EC 3.A.1.5.-), encoded by (peg.2170) or (peg.2171) or (peg.2172) or (peg.2375) or (peg.2376) or (peg.2377) or (peg.2378) or (peg.2379) or (peg.2380) or (peg.2381) or (peg.2851) or (peg.2852) or (peg.3319) or (peg.3320) or (peg.3321) or (peg.3335) or (peg.3579) or (peg.3580).
- UDP-N-acetylglucosamine <-> UDP-N-acetyl-D-galactosamine in the cytosol. UDP-N-acetyl-D-glucosamine 4-epimerase (EC 5.1.3.7), encoded by peg.2725.
- NAD + CoA + 3-Oxo-2-methylpropanoate <-> NADH + CO2 + Propionyl-CoA in the cytosol. 2-Methyl-3-oxopropanoate:NAD+ oxidoreductase (CoA-propanoylating) (EC 1.2.1.27), encoded by peg.21.
- UTP + Cytidine <-> UDP + CMP in the cytosol. UTP:cytidine 5'-phosphotransferase (EC 2.7.1.48), encoded by peg.1412.
- H2O [cytosol] + ATP [cytosol] + Ala-His [extracellular] -> ADP [cytosol] + Phosphate [cytosol] + H+ [cytosol] + Ala-His [cytosol]. Dipeptide transport via ABC system (ala-his) (EC 3.6.3.23, 3.A.1.5.-), encoded by (peg.2170) or (peg.2171) or (peg.2172) or (peg.2375) or (peg.2376) or (peg.2377) or (peg.2378) or (peg.2379) or (peg.2380) or (peg.2381) or (peg.2851) or (peg.2852) or (peg.3319) or (peg.3320) or (peg.3321) or (peg.3335) or (peg.3579) or (peg.3580).
- H2O [cytosol] + ATP [cytosol] + BIOT [extracellular] -> ADP [cytosol] + Phosphate [cytosol] + H+ [cytosol] + BIOT [cytosol]. Biotin ABC transporter, encoded by (peg.276) or (peg.277).
- NADH + H+ + Ubiquinone-8 -> NAD + Ubiquinol-8 in the cytosol. NADH dehydrogenase (ubiquinone-8 ) (EC 1.6.5.2, 1.6.5.3, 1.6.5.9), encoded by (peg.2623) or (peg.2624).
- 24 UDP-N-acetylglucosamine + Anteisopentadecanoyllipoteichoic acid (n=24), linked, unsubstituted <-> 24 UDP + Anteisopentadecanoyllipoteichoic acid (n=24), linked, N-acetyl-D-glucosamine in the cytosol. anteisopentadecanoyl-lipoteichoic acid synthesis (n=24), linked, N-acetylglucosamine substituted (EC 2.7.8.-), encoded by (peg.2775) or (peg.732).
- H2O [cytosol] + ATP [cytosol] + gly-glu-L [extracellular] -> ADP [cytosol] + Phosphate [cytosol] + H+ [cytosol] + gly-glu-L [cytosol]. Dipeptide transport via ABC system (gly-glu), encoded by (peg.2170) or (peg.2171) or (peg.2172) or (peg.2375) or (peg.2376) or (peg.2377) or (peg.2378) or (peg.2379) or (peg.2380) or (peg.2381) or (peg.2851) or (peg.2852) or (peg.3319) or (peg.3320) or (peg.3321) or (peg.3335) or (peg.3579) or (peg.3580).
- H2O [cytosol] + ATP [cytosol] + Spermidine [extracellular] -> ADP [cytosol] + Phosphate [cytosol] + H+ [cytosol] + Spermidine [cytosol]. Spermidine-ABC transport (EC 3.6.3.31), encoded by (peg.527 and peg.530 and peg.533) or (peg.527 and peg.530 and peg.534) or (peg.527 and peg.531 and peg.532 and peg.533) or (peg.527 and peg.531 and peg.532 and peg.534) or (peg.528 and peg.530 and peg.533) or (peg.528 and peg.530 and peg.534) or (peg.528 and peg.531 and peg.532 and peg.533) or (peg.528 and peg.531 and peg.532 and peg.534) or (peg.529 and peg.530 and peg.533) or (peg.529 and peg.530 and peg.534) or (peg.529 and peg.531 and peg.532 and peg.533) or (peg.529 and peg.531 and peg.532 and peg.534).